One subsystem of HepG2 (SysBioChalmers/EnzymeConstrained_humanModels), a genome-scale metabolic model of an organism or community that the file does not name: 10 reactions and 13 genes.

1. HMR_1437, EC 2.3.3.10
   acetoacetyl-CoA + acetyl-CoA + H2O → CoA + HMG-CoA  (cytosol)
   Genes: HMGCS1 or HMGCS2

2. HMR_1451, EC 4.1.1.33
   (R)-5-diphosphomevalonate + ATP → ADP + CO2 + isopentenyl-pPP + Pi  (cytosol)
   Genes: MVD

3. HMR_1457, EC 2.5.1.1, 2.5.1.10, 2.5.1.29
   dimethylallyl-PP + isopentenyl-pPP → geranyl-PP + PPi  (cytosol)
   Genes: GGPS1 or FDPS or ENSG00000231087

4. HMR_1460, EC 2.5.1.1, 2.5.1.10, 2.5.1.29
   geranyl-PP + isopentenyl-pPP → farnesyl-PP + PPi  (cytosol)
   Genes: GGPS1 or FDPS or ENSG00000231087

5. HMR_1531, EC 1.14.13.15
   H+ + NADH + O2 + provitamin D3 → 27alpha-hydroxy-7-dehydrocholesterol + H2O + NAD+  (cytosol)
   Genes: CYP27A1

6. HMR_1570, EC 1.3.1.72
   H+ + NADPH + zymosterol → cholestenol + NADP+  (cytosol)
   Genes: DHCR24

7. HMR_1577, EC 4.1.3.4
   HMG-CoA → acetoacetate + acetyl-CoA  (mitochondria)
   Genes: HMGCL or HMGCLL1

8. HMR_1576, EC 6.2.1.16
   acetoacetate + ATP + CoA → acetoacetyl-CoA + AMP + PPi  (mitochondria)
   Genes: AACS

9. HMR_3105, EC 2.3.1.9
   acetoacetyl-CoA + CoA ⇌ 2 acetyl-CoA  (peroxisome)
   Genes: ACAT2

10. HMR_4630, EC 1.1.1.34
   2 H+ + HMG-CoA + 2 NADPH → (R)-mevalonate + CoA + 2 NADP+  (peroxisome)
   Genes: HMGCR

Genes: HMGCS1, HMGCS2, MVD, GGPS1, FDPS, ENSG00000231087, CYP27A1, DHCR24, AACS, HMGCL, HMGCLL1, ACAT2, HMGCR

Subsystem: Cholesterol metabolism